Cholesterol metabolism in Blautia nov ERR2230066
Subsystem of AGORA2 Blautia nov ERR2230066, a genome-scale metabolic model of Blautia nov ERR2230066, version 2.01. It holds 4 reactions and 3 genes.

1. Dimethylallyltranstransferase, EC 2.5.1.1
   Dimethylallyl diphosphate + Isopentenyl diphosphate -> Geranyl diphosphate + Diphosphate  (cytosol)
   Genes: ERR2230066.contigs.RAST.CDS.1426 and unknown genes
   Rhea 22411; KEGG R01658; MetaNetX MNXR97512

2. Geranyltranstransferase, EC 2.5.1.10
   Geranyl diphosphate + Isopentenyl diphosphate -> Farnesyl diphosphate + Diphosphate  (cytosol)
   Genes: unknown genes and ERR2230066.contigs.RAST.CDS.1426
   Rhea 19364; KEGG R02003; MetaNetX MNXR99634

3. Farnesyltranstransferase, EC 2.5.1.29
   Farnesyl diphosphate + Isopentenyl diphosphate -> 2-trans,6-trans,10-trans-geranylgeranyl diphosphate(3-) + Diphosphate  (cytosol)
   Genes: ERR2230066.contigs.RAST.CDS.1956
   MetaNetX MNXR55435

4. Farnesyltranstransferase (Trans, Trans, Cis-Geranylgeranyl Diphosphate-Generating), EC 2.5.1.-
   Farnesyl diphosphate + Isopentenyl diphosphate -> Diphosphate + trans,trans,cis-Geranylgeranyl diphosphate  (cytosol)
   Genes: ERR2230066.contigs.RAST.CDS.1163
   MetaNetX MNXR99666